One subsystem of AGORA2 Streptococcus mutans OMZ175, a genome-scale metabolic model of Streptococcus mutans OMZ175, version 2.01: 3 reactions and 6 genes.

1. Glycoaldehyde:CO2 ligase, EC 4.1.1.40
   CO2 + glycolaldehyde => H+ + 3-hydroxypyruvate  (cytosol)
   Genes: SMU109_RS08960 or SMU109_RS08955 or SMU109_RS08065

2. Glycerate Kinase, EC 2.7.1.165, 2.7.1.31
   ATP + D-glycerate => D-Glycerate 2-phosphate + ADP + H+  (cytosol)
   Genes: SMU109_RS08920

3. Phosphoglycolate Phosphatase, EC 3.1.3.18
   2-phosphonatoglycolate(3-) + H2O => glycolate + phosphate  (cytosol)
   Genes: WP_002270044.1 or SMU109_RS08305

Subsystem: Glyoxylate and dicarboxylate metabolism